Pyruvate metabolism in Helicobacter pylori 83
Subsystem of 585538.3 (emmamglass/PATHGENN), a genome-scale metabolic model of Helicobacter pylori 83. It holds 6 reactions and 8 genes.
The model file names no subsystems; reactions are grouped by the subsystem or pathway that their identifiers have in BiGG, VMH, KEGG or MetaCyc, so a group may be only a fragment of its pathway.
Identifiers like hpx:HMPREF0462_0594 are KEGG genes, often of other species, which seem to stand in for this genome's matching genes.

- (R)-S-Lactoylglutathione + H2O ⇌ GSH + D-Lactate + H+ in the cytosol. Glyoxalase Ii (EC 3.1.2.6), encoded by hpx:HMPREF0462_0594 or roc:HF520_14930 or crs:FQB35_10115.
- Acetylphosphate + H2O → Acetate + Phosphate + H+ in the cytosol. Acylphosphatase (EC 3.6.1.7), encoded by kol:Kole_0583.
- ATP + Acetate → Acetyl adenylate + PPi in the cytosol. ATP:acetate adenylyltransferase (EC 6.2.1.1), encoded by lok:Loa_02491 or hpx:HMPREF0462_0461.
- CoA + Acetyl adenylate ⇌ AMP + Acetyl-CoA + H+ in the cytosol. Acetyl Adenylate:Coa Acetyltransferase (EC 6.2.1.1), encoded by lok:Loa_02491 or hpx:HMPREF0462_0461.
- FAD + L-Malate ⇌ FADH2 + Oxaloacetate in the cytosol. (S)-Malate:(acceptor) oxidoreductase (EC 1.1.5.4), encoded by hpx:HMPREF0462_0139.
- H2O + ATP + Pyruvate → Phosphate + AMP + Phosphoenolpyruvate + 3 H+ in the cytosol. ATP:pyruvate, water phosphotransferase (EC 2.7.9.2), encoded by hpx:HMPREF0462_0174.